AGORA2 Helicobacter pylori Hp M9: Cell wall biosynthesis
Organism: Helicobacter pylori Hp M9
35 reactions and 26 genes.
Reactions are grouped by the subsystem they have in other AGORA2 strains.

1. R07384
   CMP + 2 proton + Plasmenylethanolamine ⇌ 1-Alkenyl-2-acylglycerol + CDP-ethanolamine(1-)  (cytoplasm)
   Genes: AYS56_RS02910 or WP_000967159.1
   MetaNetX MNXR17268

2. Ethanolamine ammonia-lyase, EC 4.3.1.7
   Ethanolamine → Acetaldehyde + Ammonium  (cytoplasm)
   Genes: AYS56_RS01230 or WP_000893805.1
   Rhea 15316; KEGG R00749; MetaNetX MNXR97968

3. glucosamine-1-phosphate N-acetyltransferase, EC 2.3.1.157
   Acetyl-CoA + D-Glucosamine 1-phosphate → N-Acetyl-D-glucosamine 1-phosphate + Coenzyme A + proton  (cytoplasm)
   Genes: 992125.3.795_5_4.peg
   MetaNetX MNXR2417

4. glutamine synthetase (uaaAgld), EC 6.3.1.2
   ATP + Ammonium + Undecaprenyl-diphospho-N-acetylmuramoyl-(N-acetylglucosamine)-L-alanyl-D-glutamyl-L-lysyl-D-alanyl-D-alanine → ADP + proton + hydrogenphosphate + Undecaprenyl-diphospho-N-acetylmuramoyl-(N-acetylglucosamine)-L-alanyl-D-glutaminyl-L-lysyl-D-alanyl-D-alanine  (cytoplasm)
   Genes: AYS56_RS02995
   MetaNetX MNXR83019

5. Hexadecanoyl(palmitoyl)-glycerol-3-phosphate O-acyltransferase
   Glycerol 3-phosphate + fa6coa,Iso-C16:0 CoA Isohexadecanoyl-CoA ⇌ 1-hexadecanoyl-sn-glycerol 3-phosphate + Coenzyme A  (cytoplasm)
   Genes: WP_001879001.1 or (AYS56_RS07405 and AYS56_RS00925)
   MetaNetX MNXR80496

6. phosphoglucosamine mutase, EC 5.4.2.10
   D-Glucosamine 1-phosphate ⇌ D-Glucosamine 6-phosphate  (cytoplasm)
   Genes: 992125.3.1329_3.peg or 992125.3.76_3.peg
   MetaNetX MNXR4183

7. Stearoyl-glycerol-3-phosphate O-acyltransferase
   Glycerol 3-phosphate + Stearoyl-CoA (n-C18:0CoA) → 1-octadecanoyl-sn-glycerol 3-phosphate + Coenzyme A  (cytoplasm)
   Genes: WP_001879001.1 or (AYS56_RS07405 and AYS56_RS00925)
   MetaNetX MNXR92341

8. Tetradecanoyl-CoA(myristoyl)-glycerol-3-phosphate O-acyltransferase
   Glycerol 3-phosphate + Tetradecanoyl-CoA (n-C14:0CoA) ⇌ 1-tetradecanoyl-sn-glycerol 3-phosphate + Coenzyme A  (cytoplasm)
   Genes: WP_001879001.1 or (AYS56_RS00925 and AYS56_RS07405)
   MetaNetX MNXR28660

9. DTDP-4-Dehydrorhamnose 3, 5-Epimerase, EC 5.1.3.13
   dTDP-4-dehydro-6-deoxy-alpha-D-glucose(2-) → dTDP-4-dehydro-6-deoxy-L-mannose(2-)  (cytoplasm)
   MetaNetX MNXR74752

10. myristoyl-lipoteichoic acid synthesis (n=24), linked, N-acetylglucosamine substituted, EC 2.7.8.-
   Myristoyllipoteichoic acid (n=24), linked, unsubstituted + 24 UDP-N-acetyl-alpha-D-glucosamine(2-) ⇌ 24 proton + Myristoyllipoteichoic acid (n=24), linked, N-acetyl-D-glucosamine + 24 UDP  (cytoplasm)
   Genes: AYS56_RS07895
   MetaNetX MNXR67455

11. palmitoyl-lipoteichoic acid synthesis (n=24), linked, N-acetylglucosamine substituted, EC 2.7.8.-
   Palmitoyllipoteichoic acid (n=24), linked, unsubstituted + 24 UDP-N-acetyl-alpha-D-glucosamine(2-) ⇌ 24 proton + Palmitoyllipoteichoic acid (n=24), linked, N-acetyl-D-glucosamine + 24 UDP  (cytoplasm)
   Genes: AYS56_RS07895
   MetaNetX MNXR67454

12. stearoyl-lipoteichoic acid synthesis (n=24), linked, N-acetylglucosamine substituted, EC 2.7.8.-
   Stearoyllipoteichoic acid (n=24), linked, unsubstituted + 24 UDP-N-acetyl-alpha-D-glucosamine(2-) ⇌ 24 proton + Stearoyllipoteichoic acid (n=24), linked, N-acetyl-D-glucosamine + 24 UDP  (cytoplasm)
   Genes: AYS56_RS07895
   MetaNetX MNXR67456

13. anteisopentadecanoyl-lipoteichoic acid synthesis (n=24), linked, N-acetylglucosamine substituted, EC 2.7.8.-
   Anteisopentadecanoyllipoteichoic acid (n=24), linked, unsubstituted + 24 UDP-N-acetyl-alpha-D-glucosamine(2-) ⇌ Anteisopentadecanoyllipoteichoic acid (n=24), linked, N-acetyl-D-glucosamine + 24 proton + 24 UDP  (cytoplasm)
   Genes: AYS56_RS07895
   MetaNetX MNXR67461

14. anteisoheptadecanoyl-lipoteichoic acid synthesis (n=24), linked, N-acetylglucosamine substituted, EC 2.7.8.-
   Anteisoheptadecanoyllipoteichoic acid (n=24), linked, unsubstituted + 24 UDP-N-acetyl-alpha-D-glucosamine(2-) ⇌ Anteisoheptadecanoyllipoteichoic acid (n=24), linked, N-acetyl-D-glucosamine + 24 proton + 24 UDP  (cytoplasm)
   Genes: AYS56_RS07895
   MetaNetX MNXR67458

15. isotetradecanoyl-lipoteichoic acid synthesis (n=24), linked, N-acetylglucosamine substituted, EC 2.7.8.-
   Isotetradecanoyllipoteichoic acid (n=24), linked, unsubstituted + 24 UDP-N-acetyl-alpha-D-glucosamine(2-) ⇌ 24 proton + Isotetradecanoyllipoteichoic acid (n=24), linked, N-acetyl-D-glucosamine + 24 UDP  (cytoplasm)
   Genes: AYS56_RS07895
   MetaNetX MNXR67459

16. isopentadecanoyl-lipoteichoic acid synthesis (n=24), linked, N-acetylglucosamine substituted, EC 2.7.8.-
   Isopentadecanoyllipoteichoic acid (n=24), linked, unsubstituted + 24 UDP-N-acetyl-alpha-D-glucosamine(2-) ⇌ 24 proton + Isopentadecanoyllipoteichoic acid (n=24), linked, N-acetyl-D-glucosamine + 24 UDP  (cytoplasm)
   Genes: AYS56_RS07895
   MetaNetX MNXR67460

17. isohexadecanoyl-lipoteichoic acid synthesis (n=24), linked, N-acetylglucosamine substituted, EC 2.7.8.-
   Isohexadecanoyllipoteichoic acid (n=24), linked, unsubstituted + 24 UDP-N-acetyl-alpha-D-glucosamine(2-) ⇌ 24 proton + Isohexadecanoyllipoteichoic acid (n=24), linked, N-acetyl-D-glucosamine + 24 UDP  (cytoplasm)
   Genes: AYS56_RS07895
   MetaNetX MNXR67462

18. isoheptadecanoyl-lipoteichoic acid synthesis (n=24), linked, N-acetylglucosamine substituted, EC 2.7.8.-
   Isoheptadecanoyllipoteichoic acid (n=24), linked, unsubstituted + 24 UDP-N-acetyl-alpha-D-glucosamine(2-) ⇌ 24 proton + Isoheptadecanoyllipoteichoic acid (n=24), linked, N-acetyl-D-glucosamine + 24 UDP  (cytoplasm)
   Genes: AYS56_RS07895
   MetaNetX MNXR67457

19. UDP-N-acetylenolpyruvoylglucosamine reductase, EC 1.1.1.158
   proton + Nicotinamide adenine dinucleotide phosphate - reduced + UDP-N-acetyl-3-O-(1-carboxyvinyl)-D-glucosamine → Nicotinamide adenine dinucleotide phosphate + UDP-N-acetylmuramate  (cytoplasm)
   Genes: AYS56_RS05600 or WP_000890989.1
   MetaNetX MNXR55988

20. UDP-N-acetylmuramoyl-L-alanine synthetase, EC 6.3.2.8
   L-alanine + ATP + UDP-N-acetylmuramate → ADP + proton + hydrogenphosphate + UDP-N-acetylmuramoyl-L-alanine  (cytoplasm)
   Genes: AYS56_RS03565 or WP_000897499.1
   MetaNetX MNXR55986

21. UDP-N-acetylmuramoyl-L-alanyl-D-glutamate synthetase, EC 6.3.2.9
   ATP + D-Glutamate + UDP-N-acetylmuramoyl-L-alanine → ADP + proton + hydrogenphosphate + UDP-N-acetylmuramoyl-L-alanyl-D-glutamate  (cytoplasm)
   Genes: AYS56_RS02915 or WP_000703499.1
   MetaNetX MNXR5205

22. UDP-N-acetylmuramoyl-L-alanyl-D-glutamate:L-lysine ligase
   ATP + L-lysine + UDP-N-acetylmuramoyl-L-alanyl-D-glutamate ⇌ ADP + proton + hydrogenphosphate + UDP-N-acetylmuramoyl-L-alanyl-alpha-D-glutamyl-L-lysine  (cytoplasm)
   Genes: AYS56_RS04250 or WP_000816529.1

23. UDP-N-acetylmuramoyl-L-alanyl-D-glutamyl-meso-2,6-diaminopimelate synthetase, EC 6.3.2.13
   meso-2,6-Diaminoheptanedioate + ATP + UDP-N-acetylmuramoyl-L-alanyl-D-glutamate → ADP + proton + hydrogenphosphate + UDP-N-acetylmuramoyl-L-alanyl-D-gamma-glutamyl-meso-2,6-diaminopimelate  (cytoplasm)
   Genes: AYS56_RS07325
   MetaNetX MNXR5186

24. UDP-N-acetylmuramoyl-L-alanyl-D-glutamyl-meso-2,6-diaminopimeloyl-D-alanyl-D-alanine synthetase, EC 6.3.2.15
   D-Alanyl-D-alanine + ATP + UDP-N-acetylmuramoyl-L-alanyl-D-gamma-glutamyl-meso-2,6-diaminopimelate → ADP + proton + hydrogenphosphate + UDP-N-acetylmuramoyl-L-alanyl-D-glutamyl-meso-2,6-diaminopimeloyl-D-alanyl-D-alanine  (cytoplasm)
   MetaNetX MNXR5251

25. phospho-N-acetylmuramoyl-pentapeptide-transferase (meso-2,6-diaminopimelate), EC 2.7.8.13
   Undecaprenyl phosphate + UDP-N-acetylmuramoyl-L-alanyl-D-glutamyl-meso-2,6-diaminopimeloyl-D-alanyl-D-alanine → Undecaprenyl-diphospho-N-acetylmuramoyl-L-alanyl-D-glutamyl-meso-2,6-diaminopimeloyl-D-alanyl-D-alanine + UMP  (cytoplasm)
   Genes: WP_000967159.1 or AYS56_RS02910
   MetaNetX MNXR4101

26. UDP-N-acetylglucosamine-N-acetylmuramyl-(pentapeptide)pyrophosphoryl-undecaprenol N-acetylglucosamine transferase, EC 2.4.1.227
   UDP-N-acetyl-alpha-D-glucosamine(2-) + Undecaprenyl-diphospho-N-acetylmuramoyl-L-alanyl-D-glutamyl-meso-2,6-diaminopimeloyl-D-alanyl-D-alanine → proton + Undecaprenyl-diphospho-N-acetylmuramoyl-(N-acetylglucosamine)-L-ala-D-glu-meso-2,6-diaminopimeloyl-D-ala-D-ala + UDP  (cytoplasm)
   Genes: WP_000666658.1 or AYS56_RS05770
   MetaNetX MNXR55985

27. glutamine synthetase (uaagmda), EC 6.3.1.2
   ATP + Ammonium + Undecaprenyl-diphospho-N-acetylmuramoyl-(N-acetylglucosamine)-L-ala-D-glu-meso-2,6-diaminopimeloyl-D-ala-D-ala → ADP + proton + hydrogenphosphate + Undecaprenyl-diphospho-N-acetylmuramoyl-(N-acetylglucosamine)-L-alanyl-D-glutaminyl-meso-2,6-diaminopimeloyl-D-alanyl-D-alanine  (cytoplasm)
   Genes: AYS56_RS02995
   MetaNetX MNXR83021

28. Peptidoglycan subunit synthesis
   Peptidoglycan polymer (n-1 subunits) + proton + Undecaprenyl-diphospho-N-acetylmuramoyl-(N-acetylglucosamine)-L-ala-D-glu-meso-2,6-diaminopimeloyl-D-ala-D-ala → Peptidoglycan polymer (n subunits) + Carbon dioxide + Undecaprenyl diphosphate  (cytoplasm)
   Genes: AYS56_RS03430
   MetaNetX MNXR67415

29. undecaprenyl-diphosphatase, EC 3.6.1.27
   Water + Undecaprenyl diphosphate → proton + hydrogenphosphate + Undecaprenyl phosphate  (cytoplasm)
   MetaNetX MNXR55989

30. UDP-N-acetylglucosamine:undecaprenylphosphate N-acetylglucosamine -1-phosphate transferase, EC 2.7.8.33
   UDP-N-acetyl-alpha-D-glucosamine(2-) + Undecaprenyl phosphate → UMP + Undecaprenyl diphospho N-acetyl-glucosamine  (cytoplasm)
   Genes: AYS56_RS07895
   MetaNetX MNXR81467

31. phospho-N-acetylmuramoyl-pentapeptide-transferase (gamma-glutamate), EC 2.7.8.13
   UDP-N-acetylmuramoyl-L-alanyl-gamma-D-glutamyl-L-lysyl-D-alanyl-D-alanine + Undecaprenyl phosphate → Undecaprenyl-diphospho-N-acetylmuramoyl-L-alanyl-gamma-D-glutamyl-L-lysyl-D-alanyl-D-alanine + UMP  (cytoplasm)
   Genes: WP_000967159.1 or AYS56_RS02910
   MetaNetX MNXR55822

32. UDP-N-acetylglucosamine-N-acetylmuramyl-(pentapeptide)pyrophosphoryl-undecaprenol N-acetylglucosamine transferase, EC 2.4.1.227
   Undecaprenyl-diphospho-N-acetylmuramoyl-L-alanyl-gamma-D-glutamyl-L-lysyl-D-alanyl-D-alanine + UDP-N-acetyl-alpha-D-glucosamine(2-) → proton + Undecaprenyl-diphospho-N-acetylmuramoyl-(N-acetylglucosamine)-L-alanyl-gamma-D-glutamyl-L-lysyl-D-alanyl-D-alanine + UDP  (cytoplasm)
   Genes: WP_000666658.1 or AYS56_RS05770
   MetaNetX MNXR55984

33. glutamine synthetase (uaaGgla), EC 6.3.1.2
   ATP + Ammonium + Undecaprenyl-diphospho-N-acetylmuramoyl-(N-acetylglucosamine)-L-alanyl-gamma-D-glutamyl-L-lysyl-D-alanyl-D-alanine → ADP + proton + hydrogenphosphate + Undecaprenyl-diphospho-N-acetylmuramoyl-(N-acetylglucosamine)-L-alanyl-D-isoglutaminyl-L-lysyl-D-alanyl-D-alanine  (cytoplasm)
   Genes: AYS56_RS02995
   MetaNetX MNXR83020

34. Undecaprenyl diphosphate synthase, EC 2.5.1.31
   Farnesyl diphosphate + 8 Isopentenyl diphosphate → 8 Diphosphate + Undecaprenyl diphosphate  (cytoplasm)
   Genes: AYS56_RS06115
   MetaNetX MNXR55990

35. URFGTT, EC 2.1.1.-
   2-Octaprenyl-6-methoxy-1,4-benzoquinone + S-Adenosyl-L-methionine → 2-Octaprenyl-3-methyl-6-methoxy-1,4-benzoquinone + S-Adenosyl-L-homocysteine + proton  (cytoplasm)
   Genes: 992125.3.1509_13.peg
   MetaNetX MNXR56039